A KEGG organism pathway
Organism: Mycobacterium antarcticum (Prokaryotes > Bacteria > Actinomycetota > Mycolicibacterium)
Derived from the reference map by orthology, which does not show that the pathway is active here.
Only part of this genome's gene assignments is listed here.

Reaction sequence 1 (genes listed for only part of it):
Step 1: Pyruvate => (S)-2-Acetolactate. (S)-2-Acetolactate + CO2 <=> 2 Pyruvate (R00226, EC 2.2.1.6). Catalysed by acetolactate synthase I/III small subunit: ilvH (TUM20985_37570).
Step 2: (S)-2-Acetolactate <=> 3-Hydroxy-3-methyl-2-oxobutanoic acid (R05071, EC 1.1.1.86). Catalysed by ketol-acid reductoisomerase: ilvC (TUM20985_37560).
Step 3: 3-Hydroxy-3-methyl-2-oxobutanoic acid => (R)-2,3-Dihydroxy-3-methylbutanoate. (R)-2,3-Dihydroxy-3-methylbutanoate + NADP+ <=> 3-Hydroxy-3-methyl-2-oxobutanoic acid + NADPH + H+ (R04440, EC 1.1.1.86). Catalysed by ketol-acid reductoisomerase: ilvC.
* Alternative to steps 2-3: (S)-2-Acetolactate => (R)-2,3-Dihydroxy-3-methylbutanoate. (R)-2,3-Dihydroxy-3-methylbutanoate + NADP+ <=> (S)-2-Acetolactate + NADPH + H+ (R04439, EC 1.1.1.86). Catalysed by ketol-acid reductoisomerase: ilvC.
Step 4: (R)-2,3-Dihydroxy-3-methylbutanoate => 3-Methyl-2-oxobutanoic acid. (R)-2,3-Dihydroxy-3-methylbutanoate <=> 3-Methyl-2-oxobutanoic acid + H2O (R04441, EC 4.2.1.9). Catalysed by dihydroxy-acid dehydratase: ilvD (TUM20985_54470).
Step 5: 3-Methyl-2-oxobutanoic acid <=> L-Valine. Reaction R01214.
Step 6: New starting compound: 2-Oxobutanoate => (S)-2-Aceto-2-hydroxybutanoate. Pyruvate + 2-Oxobutanoate <=> (S)-2-Aceto-2-hydroxybutanoate + CO2 (R08648, EC 2.2.1.6). Catalysed by acetolactate synthase I/III small subunit: ilvH.
Step 7: (S)-2-Aceto-2-hydroxybutanoate <=> (R)-3-Hydroxy-3-methyl-2-oxopentanoate (R05069, EC 1.1.1.86). Catalysed by ketol-acid reductoisomerase: ilvC.
Step 8: (R)-3-Hydroxy-3-methyl-2-oxopentanoate => (R)-2,3-Dihydroxy-3-methylpentanoate. (R)-2,3-Dihydroxy-3-methylpentanoate + NADP+ <=> (R)-3-Hydroxy-3-methyl-2-oxopentanoate + NADPH + H+ (R05068, EC 1.1.1.86). Catalysed by ketol-acid reductoisomerase: ilvC.
Step 9: (R)-2,3-Dihydroxy-3-methylpentanoate => (S)-3-Methyl-2-oxopentanoic acid. (R)-2,3-Dihydroxy-3-methylpentanoate <=> (S)-3-Methyl-2-oxopentanoic acid + H2O (R05070, EC 4.2.1.9). Catalysed by dihydroxy-acid dehydratase: ilvD.
Step 10: (S)-3-Methyl-2-oxopentanoic acid <=> L-Isoleucine. Reaction R02199.

Reaction sequence 2 (genes listed for only part of it):
Step 1: Oxaloacetate + Acetyl-CoA => Citrate. Reaction R00351.
Step 2: Citrate => Isocitrate. Citrate <=> cis-Aconitate + H2O (R01325, EC 4.2.1.3). Catalysed by aconitate hydratase A / 2-methylisocitrate dehydratase: acnA (TUM20985_31370). Then: Isocitrate <=> cis-Aconitate + H2O (R01900, EC 4.2.1.3). Catalysed by aconitate hydratase A / 2-methylisocitrate dehydratase: acnA. Alternatively: Citrate <=> Isocitrate (R01324, EC 4.2.1.3). Catalysed by aconitate hydratase A / 2-methylisocitrate dehydratase: acnA.
Step 3: Isocitrate => 2-Oxoglutarate. Isocitrate + NADP+ <=> Oxalosuccinate + NADPH + H+ (R01899, EC 1.1.1.42). Catalysed by isocitrate dehydrogenase: icd (TUM20985_45460). Then: Oxalosuccinate <=> 2-Oxoglutarate + CO2 (R00268, EC 1.1.1.42). Catalysed by isocitrate dehydrogenase: icd. Alternatively: Isocitrate + NADP+ <=> 2-Oxoglutarate + CO2 + NADPH + H+ (R00267, EC 1.1.1.42). Catalysed by isocitrate dehydrogenase: icd.

Reaction sequence 3:
Step 1: 3-Methyl-2-oxobutanoic acid + Acetyl-CoA => alpha-Isopropylmalate. alpha-Isopropylmalate + CoA <=> Acetyl-CoA + 3-Methyl-2-oxobutanoic acid + H2O (R01213, EC 2.3.3.13). Catalysed by 2-isopropylmalate synthase: leuA (TUM20985_04420).
Step 2: alpha-Isopropylmalate => (2R,3S)-3-Isopropylmalate. alpha-Isopropylmalate <=> 2-Isopropylmaleate + H2O (R03968, EC 4.2.1.33). Catalysed by 3-isopropylmalate/(R)-2-methylmalate dehydratase large subunit: leuC (TUM20985_37450); 3-isopropylmalate/(R)-2-methylmalate dehydratase small subunit: leuD (TUM20985_37440). Then: (2R,3S)-3-Isopropylmalate <=> 2-Isopropylmaleate + H2O (R04001, EC 4.2.1.33). Catalysed by 3-isopropylmalate/(R)-2-methylmalate dehydratase large subunit: leuC; 3-isopropylmalate/(R)-2-methylmalate dehydratase small subunit: leuD.
Step 3: (2R,3S)-3-Isopropylmalate => 4-Methyl-2-oxopentanoate. (2R,3S)-3-Isopropylmalate + NAD+ <=> (2S)-2-Isopropyl-3-oxosuccinate + NADH + H+ (R04426, EC 1.1.1.85). Catalysed by 3-isopropylmalate dehydrogenase: leuB (TUM20985_37530). Then: 4-Methyl-2-oxopentanoate + CO2 <=> (2S)-2-Isopropyl-3-oxosuccinate (R01652). Non-enzymatic.

Reaction sequence 4 (genes listed for only part of it):
Step 1: L-Glutamate => N-Acetyl-L-glutamate. Reaction R00259.
Step 2: N-Acetyl-L-glutamate => N-Acetyl-L-glutamate 5-phosphate. ATP + N-Acetyl-L-glutamate <=> ADP + N-Acetyl-L-glutamate 5-phosphate (R02649, EC 2.7.2.8). Catalysed by acetylglutamate kinase: argB (TUM20985_29630).
Step 3: N-Acetyl-L-glutamate 5-phosphate => N-Acetyl-L-glutamate 5-semialdehyde. N-Acetyl-L-glutamate 5-semialdehyde + Orthophosphate + NADP+ <=> N-Acetyl-L-glutamate 5-phosphate + NADPH + H+ (R03443, EC 1.2.1.38). Catalysed by N-acetyl-gamma-glutamyl-phosphate reductase: argC (TUM20985_29650).
Step 4: N-Acetyl-L-glutamate 5-semialdehyde => N-Acetylornithine. N-Acetylornithine + 2-Oxoglutarate <=> N-Acetyl-L-glutamate 5-semialdehyde + L-Glutamate (R02283, EC 2.6.1.11). Catalysed by acetylornithine/N-succinyldiaminopimelate aminotransferase: argD (TUM20985_29620).
Step 5: N-Acetylornithine => L-Ornithine. Reaction R00669 or R02282.

Reaction sequence 5 (genes listed for only part of it):
Step 1: Pyruvate + Thiamin diphosphate => 2-(alpha-Hydroxyethyl)thiamine diphosphate. Pyruvate + Thiamin diphosphate <=> 2-(alpha-Hydroxyethyl)thiamine diphosphate + CO2 (R00014, EC 1.2.4.1, 2.2.1.6). Catalysed by pyruvate dehydrogenase E1 component: aceE (TUM20985_20880); acetolactate synthase I/III small subunit: ilvH.
Step 2: 2-(alpha-Hydroxyethyl)thiamine diphosphate + Enzyme N6-(lipoyl)lysine <=> [Dihydrolipoyllysine-residue acetyltransferase] S-acetyldihydrolipoyllysine + Thiamin diphosphate (R03270, EC 1.2.4.1). Catalysed by pyruvate dehydrogenase E1 component: aceE.
Step 3: [Dihydrolipoyllysine-residue acetyltransferase] S-acetyldihydrolipoyllysine => Acetyl-CoA + Enzyme N6-(dihydrolipoyl)lysine. Reaction R02569.
* Alternative to steps 1-3: Pyruvate => Acetyl-CoA. Pyruvate + CoA + NAD+ <=> Acetyl-CoA + CO2 + NADH + H+ (R00209, EC 1.2.1.104). Catalysed by pyruvate dehydrogenase E1 component: aceE; dihydrolipoyl dehydrogenase: lpdA (TUM20985_50790). Alternatively: 2 Reduced ferredoxin + Acetyl-CoA + CO2 + 2 H+ <=> 2 Oxidized ferredoxin + Pyruvate + CoA (R01196, EC 1.2.7.1, 1.2.7.11). Catalysed by 2-oxoglutarate/2-oxoacid ferredoxin oxidoreductase subunit beta: korB (TUM20985_18810); pyruvate-ferredoxin/flavodoxin oxidoreductase: nifJ-1 (TUM20985_41130). Alternatively: Pyruvate + CoA + Oxidized flavodoxin <=> Acetyl-CoA + CO2 + Reduced flavodoxin (R10866, EC 1.2.8.1). Catalysed by pyruvate-ferredoxin/flavodoxin oxidoreductase: nifJ-1.
Step 4: Enzyme N6-(dihydrolipoyl)lysine => Enzyme N6-(lipoyl)lysine. Enzyme N6-(dihydrolipoyl)lysine + NAD+ <=> Enzyme N6-(lipoyl)lysine + NADH + H+ (R07618, EC 1.8.1.4). Catalysed by dihydrolipoyl dehydrogenase: lpdA.

Reaction sequence 6 (genes listed for only part of it):
Step 1: Pyruvate => (R)-2-Methylmalate. Reaction R07399.
Step 2: (R)-2-Methylmalate => 2-Methylmaleate. (R)-2-Methylmalate <=> 2-Methylmaleate + H2O (R03896, EC 4.2.1.35). Catalysed by 3-isopropylmalate/(R)-2-methylmalate dehydratase large subunit: leuC; 3-isopropylmalate/(R)-2-methylmalate dehydratase small subunit: leuD.
Step 3: 2-Methylmaleate => D-erythro-3-Methylmalate. 2-Methylmaleate + H2O <=> D-erythro-3-Methylmalate (R03898, EC 4.2.1.35). Catalysed by 3-isopropylmalate/(R)-2-methylmalate dehydratase large subunit: leuC; 3-isopropylmalate/(R)-2-methylmalate dehydratase small subunit: leuD.
Step 4: D-erythro-3-Methylmalate => 2-Oxobutanoate. 2-Oxobutanoate + CO2 + NADH + H+ <=> D-erythro-3-Methylmalate + NAD+ (R00994, EC 1.1.1.85). Catalysed by 3-isopropylmalate dehydrogenase: leuB.

Further reactions:
* L-Aspartate => 4-Phospho-L-aspartate. ATP + L-Aspartate <=> ADP + 4-Phospho-L-aspartate (R00480, EC 2.7.2.4). Catalysed by aspartate kinase: ask (TUM20985_04550).
* 4-Phospho-L-aspartate => L-Aspartate 4-semialdehyde. L-Aspartate 4-semialdehyde + Orthophosphate + NADP+ <=> 4-Phospho-L-aspartate + NADPH + H+ (R02291, EC 1.2.1.11). Catalysed by aspartate-semialdehyde dehydrogenase: asd (TUM20985_04560).
* 2-Oxoglutarate <=> L-Glutamate. L-Alanine + 2-Oxoglutarate <=> Pyruvate + L-Glutamate (R00258, EC 2.6.1.2). Catalysed by alanine-synthesizing transaminase: TUM20985_52510.
* 2-Oxoglutarate => Succinyl-CoA. 2 Reduced ferredoxin + Succinyl-CoA + CO2 + 2 H+ <=> 2 Oxidized ferredoxin + 2-Oxoglutarate + CoA (R01197, EC 1.2.7.11, 1.2.7.3). Catalysed by 2-oxoglutarate/2-oxoacid ferredoxin oxidoreductase subunit beta: korB.
* 2-Oxoglutarate => Succinyl-CoA. 2-Oxoglutarate + CoA + NAD+ <=> Succinyl-CoA + CO2 + NADH + H+ (R08549, EC 1.2.1.105). Catalysed by dihydrolipoyl dehydrogenase: lpdA; multifunctional 2-oxoglutarate metabolism enzyme: kgd (TUM20985_13970).
* 2-Oxoadipate => Glutaryl-CoA. 2-Oxoadipate + CoA + NAD+ <=> Glutaryl-CoA + CO2 + NADH + H+ (R01933, EC 1.2.1.-). Catalysed by dihydrolipoyl dehydrogenase: lpdA.
* 3-Methyl-2-oxobutanoic acid => 2-Methylpropanoyl-CoA. 3-Methyl-2-oxobutanoic acid + CoA + NAD+ <=> 2-Methylpropanoyl-CoA + CO2 + NADH + H+ (R01210, EC 1.2.1.25). Catalysed by dihydrolipoyl dehydrogenase: lpdA.
* (S)-3-Methyl-2-oxopentanoic acid => (S)-2-Methylbutanoyl-CoA. (S)-3-Methyl-2-oxopentanoic acid + CoA + NAD+ <=> (S)-2-Methylbutanoyl-CoA + CO2 + NADH + H+ (R03171, EC 1.2.1.25). Catalysed by dihydrolipoyl dehydrogenase: lpdA.
* alpha-Isopropylmalate => (2R,3S)-3-Isopropylmalate. (2R,3S)-3-Isopropylmalate <=> alpha-Isopropylmalate (R10170, EC 4.2.1.33). Catalysed by 3-isopropylmalate/(R)-2-methylmalate dehydratase large subunit: leuC; 3-isopropylmalate/(R)-2-methylmalate dehydratase small subunit: leuD.
* (2R,3S)-3-Isopropylmalate => 4-Methyl-2-oxopentanoate. (2R,3S)-3-Isopropylmalate + NAD+ <=> 4-Methyl-2-oxopentanoate + CO2 + NADH + H+ (R10052, EC 1.1.1.85). Catalysed by 3-isopropylmalate dehydrogenase: leuB.
* 4-Methyl-2-oxopentanoate => 3-Methylbutanoyl-CoA. 4-Methyl-2-oxopentanoate + CoA + NAD+ <=> 3-Methylbutanoyl-CoA + CO2 + NADH + H+ (R01651, EC 1.2.1.25). Catalysed by dihydrolipoyl dehydrogenase: lpdA.
* 2-(2'-Methylthio)ethylmalic acid <=> 3-(2'-Methylthio)ethylmalic acid (R08620, EC 4.2.1.170). Catalysed by 3-isopropylmalate/(R)-2-methylmalate dehydratase large subunit: leuC.
* 2-(3'-Methylthio)propylmalic acid <=> 3-(3'-Methylthio)propylmalic acid (R08624, EC 4.2.1.170). Catalysed by 3-isopropylmalate/(R)-2-methylmalate dehydratase large subunit: leuC.
* 2-(4'-Methylthio)butylmalic acid <=> 3-(4'-Methylthio)butylmalic acid (R08628, EC 4.2.1.170). Catalysed by 3-isopropylmalate/(R)-2-methylmalate dehydratase large subunit: leuC.
* 2-(5'-Methylthio)pentylmalic acid <=> 3-(5'-Methylthio)pentylmalic acid (R08634, EC 4.2.1.170). Catalysed by 3-isopropylmalate/(R)-2-methylmalate dehydratase large subunit: leuC.
* 2-(6'-Methylthio)hexylmalic acid <=> 3-(6'-Methylthio)hexylmalic acid (R08641, EC 4.2.1.170). Catalysed by 3-isopropylmalate/(R)-2-methylmalate dehydratase large subunit: leuC.
* 2-(7'-Methylthio)heptylmalic acid <=> 3-(7'-Methylthio)heptylmalic acid (R08645, EC 4.2.1.170). Catalysed by 3-isopropylmalate/(R)-2-methylmalate dehydratase large subunit: leuC.

The pathway described above: 2-Oxocarboxylic acid metabolism - Mycobacterium antarcticum
KEGG pathway myq01210
Class: Pathway map

2-Oxocarboxylic acids, also called 2-oxo acids and alpha-keto acids, are the most elementary set of metabolites that includes pyruvate (2-oxopropanoate), 2-oxobutanoate, oxaloacetate (2-oxosuccinate) and 2-oxoglutarate. This diagram illustrates the architecture of chain extension and modification reaction modules for 2-oxocarboxylic acids. The chain extension module RM001 is a tricarboxylic pathway where acetyl-CoA derived carbon is used to extend the chain length by one. The chain modification modules RM002 (including RM032) and RM033, together with a reductive amination step (RC00006 or RC00036), generate basic and branched-chain amino acids, respectively. The modification module RM030 is used in the biosynthesis of glucosinolates, a class of plant secondary metabolites, for conversion to oxime followed by addition of thio-glucose moiety. Furthermore, the chain extension from 2-oxoadipate to 2-oxosuberate is followed by coenzyme B biosynthesis in methonogenic archaea.

Modules complete in this genome:
* Valine/isoleucine biosynthesis, pyruvate => valine / 2-oxobutanoate => isoleucine (M00019)
* Ornithine biosynthesis, glutamate => ornithine (M00028)
* Citrate cycle, first carbon oxidation, oxaloacetate => 2-oxoglutarate (M00010)
* Citrate cycle, second carbon oxidation, 2-oxoglutarate => oxaloacetate (M00011)
* Leucine biosynthesis, 2-oxoisovalerate => 2-oxoisocaproate (M00432)
* Pyruvate oxidation, pyruvate => acetyl-CoA (M00307)
